Tryptophan metabolism in Helicobacter pylori GAM239Bi
Subsystem of AGORA2 Helicobacter pylori GAM239Bi, a genome-scale metabolic model of Helicobacter pylori GAM239Bi, version 2.01. It holds 12 reactions and 18 genes.
Reactions are grouped by the subsystem they have in other AGORA2 strains.

1. Acetyl Coenzyme A C-Acetyltransferase, EC 2.3.1.9
   2 Acetyl-CoA ⇌ Acetoacetyl-CoA + CoA  (cytoplasm)
   Genes: HMPREF1406_RS06115 or HMPREF1406_RS06115 or WP_025454247.1
   Rhea 21039; KEGG R00238; MetaNetX MNXR95194

2. anthranilate synthase, EC 4.1.3.27
   chorismate + L-glutamine → anthranilate + L-glutamate + H+ + Pyruvate  (cytoplasm)
   Genes: 1159034.3.739_2.peg or 1159034.3.740_1.peg
   MetaNetX MNXR32743

3. anthranilate phosphoribosyltransferase, EC 2.4.2.18
   anthranilate + 5-Phospho-alpha-D-ribose 1-diphosphate → Diphosphate + N-(5-Phospho-D-ribosyl)anthranilate  (cytoplasm)
   Genes: 1159034.3.738_5.peg
   MetaNetX MNXR68365

4. phosphoribosylanthranilate isomerase, EC 5.3.1.24
   N-(5-Phospho-D-ribosyl)anthranilate ⇌ 1-(2-Carboxyphenylamino)-1-deoxy-D-ribulose 5-phosphate  (cytoplasm)
   Genes: 1159034.3.737_9_6.peg
   MetaNetX MNXR4422

5. indole-3-glycerol-phosphate synthase, EC 4.1.1.48
   1-(2-Carboxyphenylamino)-1-deoxy-D-ribulose 5-phosphate + H+ → C-(3-Indolyl)-glycerol 3-phosphate + CO2 + H2O  (cytoplasm)
   Genes: 1159034.3.737_9_6.peg
   MetaNetX MNXR3091

6. tryptophan synthase (indoleglycerol phosphate), EC 4.2.1.20
   C-(3-Indolyl)-glycerol 3-phosphate + L-serine → Glyceraldehyde 3-phosphate + H2O + L-tryptophan  (cytoplasm)
   Genes: 1159034.3.735_10.peg or 1159034.3.736_11.peg
   MetaNetX MNXR7565

7. (1S,2R)-1-C-(indol-3-yl)glycerol 3-phosphate, EC 4.2.1.20
   C-(3-Indolyl)-glycerol 3-phosphate ⇌ Glyceraldehyde 3-phosphate + Indole  (cytoplasm)
   Genes: (HMPREF1406_RS02900 and HMPREF1406_RS02895) or HMPREF1406_RS06610
   MetaNetX MNXR9546

8. tryptophan synthase (indole), EC 4.2.1.122, 4.2.1.20
   Indole + L-serine → H2O + L-tryptophan  (cytoplasm)
   Genes: (HMPREF1406_RS02895 and HMPREF1406_RS02900) or HMPREF1406_RS06610

9. anthranilate synthase 2, EC 4.1.3.27
   chorismate + Ammonium → anthranilate + H2O + H+ + Pyruvate  (cytoplasm)
   Genes: HMPREF1406_RS02915 and HMPREF1406_RS02920
   MetaNetX MNXR81688

10. 5-(2-Formylethyl)-4,6-dihydroxypicolinate: NADP+ Oxidoreductase
   5-(beta-Formylethyl)-4,6-dihydroxypicolinate + H2O + NADP+ ⇌ 5-(beta-Carboxyethyl)-4,6-dihydroxypicolinate + 2 H+ + NADPH  (cytoplasm)
   Genes: WP_001942906.1 or HMPREF1406_RS04200

11. 5-(2-Formylethyl)-4,6-dihydroxypicolinate: NAD+ Oxidoreductase
   5-(beta-Formylethyl)-4,6-dihydroxypicolinate + H2O + NAD+ ⇌ 5-(beta-Carboxyethyl)-4,6-dihydroxypicolinate + 2 H+ + NADH  (cytoplasm)
   Genes: HMPREF1406_RS04200 or WP_001942906.1

12. Catalase, EC 1.11.1.6
   2 3-hydroxyanthranilate + 4 O2 → Cinnavalininate + 2 Hydrogen peroxide + 4 H+ + 2 superoxide  (cytoplasm)
   Genes: WP_001943712.1 or HMPREF1406_RS09175 or HMPREF1406_RS02675
   KEGG R02670

Genes: HMPREF1406_RS06115, WP_025454247.1, 1159034.3.738_5.peg, 1159034.3.739_2.peg, 1159034.3.740_1.peg, HMPREF1406_RS02915, HMPREF1406_RS02920, WP_001942906.1, HMPREF1406_RS04200, WP_001943712.1, HMPREF1406_RS09175, HMPREF1406_RS02675, 1159034.3.737_9_6.peg, 1159034.3.735_10.peg, 1159034.3.736_11.peg, HMPREF1406_RS02895, HMPREF1406_RS02900, HMPREF1406_RS06610